AGORA2 Helicobacter pylori NAK7: Glutamate metabolism
Organism: Helicobacter pylori NAK7
7 reactions and 8 genes.
Reactions are grouped by the subsystem they have in other AGORA2 strains.

1. glutamate racemase, EC 5.1.1.3
   D-Glutamate ⇌ L-glutamate  (cytoplasm)
   Genes: 1282880.3.1079.peg

2. ATP:L-glutamate 1-phosphotransferase
   ATP + L-glutamate + H+ ⇌ ADP + L-Glutamyl 1-phosphate  (cytoplasm)
   Genes: WP_024112761.1 or H047_RS0107090

3. Glutamine Synthetase, EC 6.3.1.2
   ATP + L-glutamate + Ammonium → ADP + L-glutamine + H+ + phosphate  (cytoplasm)
   Genes: 1282880.3.648_18.peg

4. Glutamate Decarboxylase, EC 4.1.1.15
   L-glutamate + H+ → 4-Aminobutanoate + CO2  (cytoplasm)
   Genes: WP_024112545.1 or H047_RS0105640

5. glutamate dehydrogenase (NADP), EC 1.4.1.4
   L-glutamate + H2O + NADP+ ⇌ 2-Oxoglutarate + H+ + NADPH + Ammonium  (cytoplasm)
   Genes: 1282880.3.1152_8.peg

6. 1-pyrroline-5-carboxylate dehydrogenase, EC 1.5.1.12
   1-Pyrroline-5-carboxylate + 2 H2O + NAD+ → L-glutamate + H+ + NADH  (cytoplasm)
   Genes: H047_RS0106565

7. 1-pyrroline-5-carboxylate dehydrogenase, EC 1.5.1.12
   L-Glutamate 5-semialdehyde + H2O + NAD+ → L-glutamate + 2 H+ + NADH  (cytoplasm)
   Genes: H047_RS0106565